# Cardiolipin Biosynthesis CL(14:0/15:0/i-20:0/21:0) (PW201326)

Organism: Homo sapiens
Category: Metabolic

## Description
Cardiolipin (CL) is an important component of the inner mitochondrial membrane where it constitutes about 20% of the total lipid composition. It is essential for the optimal function of numerous enzymes that are involved in mitochondrial energy metabolism (Wikipedia). Cardiolipin biosynthesis occurs mainly in the mitochondria, but there also exists an alternative synthesis route for CDP-diacylglycerol that takes place in the endoplasmic reticulum. This second route may supplement this pathway. All membrane-localized enzymes are coloured dark green in the image. First, dihydroxyacetone phosphate (or glycerone phosphate) from glycolysis is used by the cytosolic enzyme glycerol-3-phosphate dehydrogenase [NAD(+)] to synthesize sn-glycerol 3-phosphate. Second, the mitochondrial outer membrane enzyme glycerol-3-phosphate acyltransferase esterifies an acyl-group to the sn-1 position of sn-glycerol 3-phosphate to form 1-acyl-sn-glycerol 3-phosphate (lysophosphatidic acid or LPA). Third, the enzyme 1-acyl-sn-glycerol-3-phosphate acyltransferase converts LPA into phosphatidic acid (PA or 1,2-diacyl-sn-glycerol 3-phosphate) by esterifying an acyl-group to the sn-2 position of the glycerol backbone. PA is then transferred to the inner mitochondrial membrane to continue cardiolipin synthesis. Fourth, magnesium-dependent phosphatidate cytidylyltransferase catalyzes the conversion of PA into CDP-diacylglycerol. Fifth, CDP-diacylglycerol--glycerol-3-phosphate 3-phosphatidyltransferase synthesizes phosphatidylglycerophosphate (PGP). Sixth, phosphatidylglycerophosphatase and protein-tyrosine phosphatase dephosphorylates PGP to form phosphatidylglycerol (PG). Last, cardiolipin synthase catalyzes the synthesis of cardiolipin by transferring a phosphatidyl group from a second CDP-diacylglycerol to PG. It requires a divalent metal cation cofactor.

## References
PMID 16678169, PMID 21173190, PMID 22409430, PMID 16460752